A KEGG organism pathway
Organism: Rhodopseudomonas palustris BisB5 (Prokaryotes > Bacteria > Alphaproteobacteria > Rhodopseudomonas) (part 2 of 2)
Derived from the reference map by orthology, which does not show that the pathway is active here.

Further reactions
* Hydrogen sulfide + O-Acetyl-L-serine <=> Acetate + L-Cysteine. O-Acetyl-L-serine + Hydrogen sulfide <=> L-Cysteine + Acetate (R00897, EC 2.5.1.47). Catalysed by cysteine synthase: RPD_0343, RPD_2564.
* L-Serine <=> 5,10-Methylenetetrahydromethanopterin. L-Serine + 5,6,7,8-Tetrahydromethanopterin <=> 5,10-Methylenetetrahydromethanopterin + Glycine + H2O (R09099, EC 2.1.2.1). Catalysed by glycine hydroxymethyltransferase: RPD_2305, RPD_2671.
* 2-Phospho-D-glycerate <=> 3-Phospho-D-glycerate (R01518, EC 5.4.2.12). Catalysed by 2,3-bisphosphoglycerate-independent phosphoglycerate mutase: RPD_0384.
* alpha-D-Glucose 6-phosphate <=> beta-D-Fructose 6-phosphate (R02740, EC 5.3.1.9). Catalysed by transaldolase / glucose-6-phosphate isomerase: RPD_3474.
* Homogentisate <=> 4-Maleylacetoacetate. Homogentisate + Oxygen <=> 4-Maleylacetoacetate (R02519, EC 1.13.11.5). Catalysed by homogentisate 1,2-dioxygenase: RPD_1018.
* 4-Maleylacetoacetate <=> 4-Fumarylacetoacetate (R03181, EC 5.2.1.2). Catalysed by maleylacetoacetate isomerase: RPD_1019.
* Benzene-1,2,4-triol <=> 2-Maleylacetate. Benzene-1,2,4-triol + Oxygen <=> 2-Maleylacetate (R03891, EC 1.13.11.37). Catalysed by hydroxyquinol 1,2-dioxygenase: RPD_2210.
* Benzene-1,2,4-triol <=> 3-Hydroxy-cis,cis-muconate. Benzene-1,2,4-triol + Oxygen <=> 3-Hydroxy-cis,cis-muconate (R04061, EC 1.13.11.37). Catalysed by hydroxyquinol 1,2-dioxygenase: RPD_2210.
* 3-Fumarylpyruvate <=> Fumarate + Pyruvate. 3-Fumarylpyruvate + H2O <=> Fumarate + Pyruvate (R01085, EC 3.7.1.20). Catalysed by fumarylpyruvate hydrolase: RPD_1607.
* 4-Hydroxybenzoate <=> Phenol. 4-Hydroxybenzoate <=> Phenol + CO2 (R01238, EC 4.1.1.61). Catalysed by flavin prenyltransferase: RPD_4329.
* 3,4-Dihydroxybenzoate <=> 4-Carboxy-2-hydroxymuconate semialdehyde. 3,4-Dihydroxybenzoate + Oxygen <=> 4-Carboxy-2-hydroxymuconate semialdehyde (R01632, EC 1.13.11.8). Catalysed by protocatechuate 4,5-dioxygenase, alpha chain: RPD_0983; protocatechuate 4,5-dioxygenase, beta chain: RPD_0982.
* Formate <=> CO2. Formate + NAD+ <=> H+ + CO2 + NADH (R00519, EC 1.17.1.9). Catalysed by formate dehydrogenase major subunit: RPD_0623; formate dehydrogenase iron-sulfur subunit: RPD_0624; formate dehydrogenase subunit delta: RPD_0621; formate dehydrogenase subunit gamma: RPD_0625.
* 4-Hydroxybenzoate <=> 3,4-Dihydroxybenzoate. 4-Hydroxybenzoate + Oxygen + NADPH + H+ <=> 3,4-Dihydroxybenzoate + NADP+ + H2O (R01298, EC 1.14.13.2). Catalysed by p-hydroxybenzoate 3-monooxygenase: RPD_1884.
* 4-Hydroxybenzoate <=> 4-Hydroxybenzoyl-CoA. ATP + 4-Hydroxybenzoate + CoA <=> AMP + Diphosphate + 4-Hydroxybenzoyl-CoA (R01300, EC 6.2.1.27). Catalysed by 4-hydroxybenzoate-CoA ligase: RPD_0878, RPD_1526.
* 4-Hydroxybenzoyl-CoA <=> Benzoyl-CoA. 4-Hydroxybenzoyl-CoA + Reduced ferredoxin <=> Benzoyl-CoA + Oxidized ferredoxin + H2O (R05316, EC 1.1.7.1). Catalysed by 4-hydroxybenzoyl-CoA reductase subunit gamma: RPD_1525; 4-hydroxybenzoyl-CoA reductase subunit alpha: RPD_1524; 4-hydroxybenzoyl-CoA reductase subunit beta: RPD_1523.
* Benzoyl-CoA <=> 2,3-Epoxy-2,3-dihydrobenzoyl-CoA. Benzoyl-CoA + NADPH + H+ + Oxygen <=> 2,3-Epoxy-2,3-dihydrobenzoyl-CoA + NADP+ + H2O (R09555, EC 1.14.13.208). Catalysed by benzoyl-CoA 2,3-epoxidase subunit B: RPD_0881.
* 4-Hydroxybenzoate <=> 4-Hydroxybenzoyl-CoA. 4-Hydroxybenzoyl-CoA + H2O <=> 4-Hydroxybenzoate + CoA (R01301, EC 3.1.2.23). Catalysed by 4-hydroxybenzoyl-CoA thioesterase: RPD_1888.
* Benzoate <=> Benzoyl-CoA. ATP + Benzoate + CoA <=> AMP + Diphosphate + Benzoyl-CoA (R01422, EC 6.2.1.25). Catalysed by 4-hydroxybenzoate-CoA ligase: RPD_0878, RPD_1526; benzoate-CoA ligase: RPD_1534.
* S-(Hydroxymethyl)glutathione <=> S-Formylglutathione. S-(Hydroxymethyl)glutathione + NAD+ <=> S-Formylglutathione + NADH + H+ (R06983, EC 1.1.1.284). Catalysed by S-(hydroxymethyl)glutathione dehydrogenase / alcohol dehydrogenase: RPD_2034.
* Coenzyme F420 <=> Reduced coenzyme F420. Coenzyme F420 + Hydrogen <=> Reduced coenzyme F420 (R03025, EC 1.12.98.1). Catalysed by coenzyme F420 hydrogenase subunit beta: RPD_3777.
* D-Gluconic acid <=> 6-Phospho-D-gluconate. ATP + D-Gluconic acid <=> ADP + 6-Phospho-D-gluconate (R01737, EC 2.7.1.12). Catalysed by gluconokinase: RPD_3478.
* L-Aspartate 4-semialdehyde <=> (2S,4S)-4-Hydroxy-2,3,4,5-tetrahydrodipicolinate. L-Aspartate 4-semialdehyde + Pyruvate <=> (2S,4S)-4-Hydroxy-2,3,4,5-tetrahydrodipicolinate + H2O (R10147, EC 4.3.3.7). Catalysed by 4-hydroxy-tetrahydrodipicolinate synthase: RPD_0658, RPD_2640, RPD_3112, RPD_3716.
* 2-Hydroxy-5-carboxymethylmuconate semialdehyde <=> 5-Carboxymethyl-2-hydroxymuconate. 2-Hydroxy-5-carboxymethylmuconate semialdehyde + NADP+ + H2O <=> 5-Carboxymethyl-2-hydroxymuconate + NADPH + H+ (R04419, EC 1.1.1.312). Catalysed by 2-hydroxy-4-carboxymuconate semialdehyde hemiacetal dehydrogenase: RPD_0981.
* 2-Oxohept-3-enedioate <=> 2,4-Dihydroxyhept-2-enedioate. 2-Oxohept-3-enedioate + H2O <=> 2,4-Dihydroxyhept-2-enedioate (R04132, EC 4.2.1.-). Catalysed by 2-oxo-hept-3-ene-1,7-dioate hydratase: RPD_3589.
* Pimeloyl-CoA <=> 6-Carboxyhex-2-enoyl-CoA. Pimeloyl-CoA + NAD+ <=> 6-Carboxyhex-2-enoyl-CoA + NADH + H+ (R05311, EC 1.3.1.62). Catalysed by pimeloyl-CoA dehydrogenase large subunit: RPD_3550; pimeloyl-CoA dehydrogenase small subunit: RPD_3549.
* 3-Hydroxypimeloyl-CoA <=> 3-Oxopimeloyl-CoA. 3-Hydroxypimeloyl-CoA + NAD+ <=> 3-Oxopimeloyl-CoA + NADH + H+ (R05305, EC 1.1.1.35). Catalysed by 3-hydroxyacyl-CoA dehydrogenase / enoyl-CoA hydratase / 3-hydroxybutyryl-CoA epimerase: RPD_0807; 3-hydroxyacyl-CoA dehydrogenase: RPD_3553.
* 3-Oxopimeloyl-CoA <=> Glutaryl-CoA. 3-Oxopimeloyl-CoA + CoA <=> Glutaryl-CoA + Acetyl-CoA (R05586, EC 2.3.1.16). Catalysed by acetyl-CoA acyltransferase: RPD_3551, RPD_3611.
* Xanthine <=> Urate. Xanthine + NAD+ + H2O <=> Urate + NADH + H+ (R02103, EC 1.17.1.4). Catalysed by xanthine dehydrogenase YagR molybdenum-binding subunit: RPD_0914; xanthine dehydrogenase YagS FAD-binding subunit: RPD_0915; xanthine dehydrogenase YagT iron-sulfur-binding subunit: RPD_0916.
* Urea <=> HCO3- + Ammonia. Urea + 2 H2O <=> HCO3- + 2 Ammonia (R13420, EC 3.5.1.5). Catalysed by urease subunit alpha: RPD_3500; urease subunit beta: RPD_3503; urease subunit gamma: RPD_3504.
* Ammonia <=> L-Glutamine. ATP + L-Glutamate + Ammonia <=> ADP + Orthophosphate + L-Glutamine (R00253, EC 6.3.1.2). Catalysed by glutamine synthetase: RPD_1385, RPD_2901.
* Acrylic acid <=> Propenoyl-CoA. Acetyl-CoA + Acrylic acid <=> Acetate + Propenoyl-CoA (R05509, EC 2.8.3.12). Catalysed by glutaconate CoA-transferase, subunit A: RPD_1203; glutaconate CoA-transferase, subunit B: RPD_1204.
* Acrylic acid <=> Acrylamide. Acrylic acid + Ammonia <=> Acrylamide + H2O (R05551, EC 3.5.1.4). Catalysed by amidase: RPD_1043, RPD_1838, RPD_2905, RPD_3471, RPD_4286, RPD_4293, RPD_4294.
* Acrylamide <=> Acrylonitrile. Acrylamide <=> Acrylonitrile + H2O (R05379, EC 4.2.1.84). Catalysed by nitrile hydratase subunit alpha: RPD_2746; nitrile hydratase subunit beta: RPD_2747.
* 3'-Phosphoadenylyl sulfate <=> Adenylyl sulfate. 3'-Phosphoadenylyl sulfate + H2O <=> Adenylyl sulfate + Orthophosphate (R00508, EC 3.1.3.7). Catalysed by 3'(2'), 5'-bisphosphate nucleotidase: RPD_3680.
* O-Succinyl-L-homoserine + Hydrogen sulfide <=> L-Homocysteine + Succinate (R01288, EC 2.5.1.-). Catalysed by O-succinylhomoserine sulfhydrylase: RPD_0903.
* Hydrogen sulfide <=> Polysulfide. n Hydrogen sulfide + n Quinone <=> Polysulfide + n Hydroquinone (R10152, EC 1.8.5.4). Catalysed by sulfide:quinone oxidoreductase: RPD_1184, RPD_2380.
* 3-Oxoadipate <=> 2-Maleylacetate. 3-Oxoadipate + NAD+ <=> 2-Maleylacetate + NADH + H+ (R02988, EC 1.3.1.32). Catalysed by maleylacetate reductase: RPD_4409.
* 3-Oxoadipate <=> 2-Maleylacetate. 3-Oxoadipate + NADP+ <=> 2-Maleylacetate + NADPH + H+ (R02989, EC 1.3.1.32). Catalysed by maleylacetate reductase: RPD_4409.
* Nitrogen <=> Ammonia. 16 ATP + Nitrogen + 8 Reduced ferredoxin + 8 H+ + 16 H2O <=> 16 Orthophosphate + 16 ADP + 8 Oxidized ferredoxin + 2 Ammonia + Hydrogen (R05185, EC 1.18.6.1). Catalysed by nitrogenase molybdenum-iron protein alpha chain: RPD_1074; nitrogenase iron protein NifH: RPD_1073; nitrogenase molybdenum-iron protein beta chain: RPD_1075.
* Thiosulfate <=> Sulfite. Thiosulfate + Cyanide ion <=> Sulfite + Thiocyanate (R01931, EC 2.8.1.1). Catalysed by thiosulfate/3-mercaptopyruvate sulfurtransferase: RPD_3457.
* Parapyruvate <=> Pyruvate. Parapyruvate <=> 2 Pyruvate (R00008, EC 4.1.3.17). Catalysed by 4-hydroxy-4-methyl-2-oxoglutarate aldolase: RPD_0986.
* D-Glucose 1-phosphate <=> UDP-glucose. UTP + D-Glucose 1-phosphate <=> Diphosphate + UDP-glucose (R00289, EC 2.7.7.9). Catalysed by UTP--glucose-1-phosphate uridylyltransferase: RPD_0870.
* UDP-glucose <=> UDP-glucuronate. UDP-glucose + H2O + 2 NAD+ <=> UDP-glucuronate + 2 NADH + 2 H+ (R00286, EC 1.1.1.22). Catalysed by UDPglucose 6-dehydrogenase: RPD_1593.
* 4-Carboxy-4-hydroxy-2-oxoadipate <=> Pyruvate + Oxaloacetate. 4-Carboxy-4-hydroxy-2-oxoadipate <=> Oxaloacetate + Pyruvate (R00350, EC 4.1.3.17). Catalysed by 4-hydroxy-4-methyl-2-oxoglutarate aldolase: RPD_0986.
* O-Phospho-L-serine <=> L-Serine. O-Phospho-L-serine + H2O <=> L-Serine + Orthophosphate (R00582, EC 3.1.3.3). Catalysed by phosphoserine phosphatase: RPD_2096.
* Ethanol <=> Acetaldehyde. Ethanol + NAD+ <=> Acetaldehyde + NADH + H+ (R00754, EC 1.1.1.1). Catalysed by S-(hydroxymethyl)glutathione dehydrogenase / alcohol dehydrogenase: RPD_2034; alcohol dehydrogenase, propanol-preferring: RPD_2972, RPD_3495.
* D-Fructose 1-phosphate <=> Glycerone phosphate. D-Fructose 1-phosphate <=> Glycerone phosphate + D-Glyceraldehyde (R02568, EC 4.1.2.13). Catalysed by fructose-bisphosphate aldolase, class I: RPD_4317; fructose-bisphosphate aldolase, class II: RPD_1053.
* D-Glucose 1-phosphate <=> alpha-D-Glucose. D-Glucose 1-phosphate + H2O <=> alpha-D-Glucose + Orthophosphate (R00947, EC 3.1.3.10). Catalysed by glucose-1-phosphatase: RPD_2835.
* D-Glucono-1,5-lactone <=> D-Gluconic acid. D-Glucono-1,5-lactone + H2O <=> D-Gluconic acid (R01519, EC 3.1.1.17). Catalysed by gluconolactonase: RPD_3465.
* D-Glucose 1-phosphate <=> alpha-D-Glucose 6-phosphate (R00959, EC 5.4.2.2). Catalysed by phosphoglucomutase: RPD_3793; phosphomannomutase / phosphoglucomutase: RPD_1464.
* Butanoyl-CoA <=> Crotonoyl-CoA. Butanoyl-CoA + FAD <=> FADH2 + Crotonoyl-CoA (R01175, EC 1.3.8.1). Catalysed by butyryl-CoA dehydrogenase: RPD_3106.
* Benzoyl phosphate <=> Benzoate. Benzoyl phosphate + H2O <=> Benzoate + Orthophosphate (R01421, EC 3.6.1.7). Catalysed by acylphosphatase: RPD_3091.
* Pyridoxamine <=> Pyridoxal. Pyridoxamine + H2O + Oxygen <=> Pyridoxal + Ammonia + Hydrogen peroxide (R01710, EC 1.4.3.5). Catalysed by pyridoxamine 5'-phosphate oxidase: RPD_1307.
* Pyridoxine <=> Pyridoxal. Pyridoxine + Oxygen <=> Pyridoxal + Hydrogen peroxide (R01711, EC 1.4.3.5). Catalysed by pyridoxamine 5'-phosphate oxidase: RPD_1307.
* L-Homoserine <=> O-Phospho-L-homoserine. ATP + L-Homoserine <=> ADP + O-Phospho-L-homoserine (R01771, EC 2.7.1.39). Catalysed by homoserine kinase type II: RPD_4029.
* O-Phospho-L-homoserine <=> L-Threonine. O-Phospho-L-homoserine + H2O <=> L-Threonine + Orthophosphate (R01466, EC 4.2.3.1). Catalysed by threonine synthase: RPD_0822.
* L-Threonine <=> Glycine. L-Threonine <=> Glycine + Acetaldehyde (R00751, EC 4.1.2.48). Catalysed by threonine aldolase: RPD_1764.
* L-Homoserine <=> L-Aspartate 4-semialdehyde. L-Homoserine + NAD+ <=> L-Aspartate 4-semialdehyde + NADH + H+ (R01773, EC 1.1.1.3). Catalysed by homoserine dehydrogenase: RPD_2495.
* L-Homoserine <=> L-Aspartate 4-semialdehyde. L-Homoserine + NADP+ <=> L-Aspartate 4-semialdehyde + NADPH + H+ (R01775, EC 1.1.1.3). Catalysed by homoserine dehydrogenase: RPD_2495.
* L-Homoserine <=> O-Succinyl-L-homoserine. Succinyl-CoA + L-Homoserine <=> CoA + O-Succinyl-L-homoserine (R01777, EC 2.3.1.46). Catalysed by homoserine O-acetyltransferase/O-succinyltransferase: RPD_4099; homoserine O-succinyltransferase/O-acetyltransferase: RPD_1105.
* 2-Dehydro-3-deoxy-L-rhamnonate <=> 2,4-Diketo-3-deoxy-L-fuconate. 2-Dehydro-3-deoxy-L-rhamnonate + NAD+ <=> 2,4-Diketo-3-deoxy-L-fuconate + NADH + H+ (R11339, EC 1.1.1.401). Catalysed by 2-dehydro-3-deoxy-L-rhamnonate dehydrogenase (NAD+): RPD_3326.
* epsilon-Caprolactone <=> 6-Hydroxyhexanoic acid. epsilon-Caprolactone + H2O <=> 6-Hydroxyhexanoic acid (R03751, EC 3.1.1.17). Catalysed by gluconolactonase: RPD_3465.
* N-Succinyl-LL-2,6-diaminoheptanedioate <=> LL-2,6-Diaminoheptanedioate. N-Succinyl-LL-2,6-diaminoheptanedioate + H2O <=> Succinate + LL-2,6-Diaminoheptanedioate (R02734, EC 3.5.1.18). Catalysed by succinyl-diaminopimelate desuccinylase: RPD_0077.
* LL-2,6-Diaminoheptanedioate <=> meso-2,6-Diaminoheptanedioate (R02735, EC 5.1.1.7). Catalysed by diaminopimelate epimerase: RPD_0514.
* meso-2,6-Diaminoheptanedioate <=> L-Lysine. meso-2,6-Diaminoheptanedioate <=> L-Lysine + CO2 (R00451, EC 4.1.1.20). Catalysed by diaminopimelate decarboxylase: RPD_0938.
* 2-Carboxy-2,5-dihydro-5-oxofuran-2-acetate <=> 2-Oxo-2,3-dihydrofuran-5-acetate. 2-Carboxy-2,5-dihydro-5-oxofuran-2-acetate <=> 2-Oxo-2,3-dihydrofuran-5-acetate + CO2 (R03470, EC 4.1.1.44). Catalysed by 4-carboxymuconolactone decarboxylase: RPD_0939, RPD_4385.
* Geranoyl-CoA <=> 3-(4-Methylpent-3-en-1-yl)pent-2-enedioyl-CoA. ATP + Geranoyl-CoA + HCO3- <=> ADP + Orthophosphate + 3-(4-Methylpent-3-en-1-yl)pent-2-enedioyl-CoA (R03494, EC 6.4.1.5). Catalysed by geranyl-CoA carboxylase alpha subunit: RPD_2205; geranyl-CoA carboxylase beta subunit: RPD_2204.
* 3-Hydroxy-3-(4-methylpent-3-en-1-yl)glutaryl-CoA <=> 7-Methyl-3-oxo-6-octenoyl-CoA. 3-Hydroxy-3-(4-methylpent-3-en-1-yl)glutaryl-CoA <=> 7-Methyl-3-oxo-6-octenoyl-CoA + Acetate (R08090, EC 4.1.3.4). Catalysed by hydroxymethylglutaryl-CoA lyase: RPD_2536.
* 7-Methyl-3-oxo-6-octenoyl-CoA <=> 5-Methylhex-4-enoyl-CoA + Acetyl-CoA. 7-Methyl-3-oxo-6-octenoyl-CoA + CoA <=> 5-Methylhex-4-enoyl-CoA + Acetyl-CoA (R08091, EC 2.3.1.16). Catalysed by acetyl-CoA acyltransferase: RPD_3551, RPD_3611.
* (2E)-5-Methylhexa-2,4-dienoyl-CoA <=> 3-Hydroxy-5-methylhex-4-enoyl-CoA. (2E)-5-Methylhexa-2,4-dienoyl-CoA + H2O <=> 3-Hydroxy-5-methylhex-4-enoyl-CoA (R08093, EC 4.2.1.17). Catalysed by enoyl-CoA hydratase: RPD_1908; 3-hydroxyacyl-CoA dehydrogenase / enoyl-CoA hydratase / 3-hydroxybutyryl-CoA epimerase: RPD_0807.
* 3-Hydroxy-5-methylhex-4-enoyl-CoA <=> 5-Methyl-3-oxo-4-hexenoyl-CoA. 3-Hydroxy-5-methylhex-4-enoyl-CoA + NAD+ <=> 5-Methyl-3-oxo-4-hexenoyl-CoA + NADH + H+ (R08094, EC 1.1.1.35). Catalysed by 3-hydroxyacyl-CoA dehydrogenase / enoyl-CoA hydratase / 3-hydroxybutyryl-CoA epimerase: RPD_0807.
* 5-Methyl-3-oxo-4-hexenoyl-CoA <=> 3-Methylcrotonyl-CoA. 5-Methyl-3-oxo-4-hexenoyl-CoA + CoA <=> 3-Methylcrotonyl-CoA + Acetyl-CoA (R08095, EC 2.3.1.16). Catalysed by acetyl-CoA acyltransferase: RPD_3551, RPD_3611.
* 4-Hydroxyphenylglyoxylate <=> 4-Hydroxybenzaldehyde. 4-Hydroxyphenylglyoxylate <=> 4-Hydroxybenzaldehyde + CO2 (R02672, EC 4.1.1.7). Catalysed by benzoylformate decarboxylase: RPD_3699.
* 2-Chloromaleylacetate <=> 2-Maleylacetate. 2-Chloromaleylacetate + NADH <=> 2-Maleylacetate + NAD+ + Cl- (R05355, EC 1.3.1.32). Catalysed by maleylacetate reductase: RPD_4409.
* O-Phospho-L-serine <=> 3-Phosphonooxypyruvate. O-Phospho-L-serine + 2-Oxoglutarate <=> 3-Phosphonooxypyruvate + L-Glutamate (R04173, EC 2.6.1.52). Catalysed by phosphoserine aminotransferase: RPD_3906.
* 2,3,4,5-Tetrahydrodipicolinate <=> (2S,4S)-4-Hydroxy-2,3,4,5-tetrahydrodipicolinate. 2,3,4,5-Tetrahydrodipicolinate + NAD+ + H2O <=> (2S,4S)-4-Hydroxy-2,3,4,5-tetrahydrodipicolinate + NADH + H+ (R04198, EC 1.17.1.8). Catalysed by 4-hydroxy-tetrahydrodipicolinate reductase: RPD_0385.
* 2,3,4,5-Tetrahydrodipicolinate <=> (2S,4S)-4-Hydroxy-2,3,4,5-tetrahydrodipicolinate. 2,3,4,5-Tetrahydrodipicolinate + NADP+ + H2O <=> (2S,4S)-4-Hydroxy-2,3,4,5-tetrahydrodipicolinate + NADPH + H+ (R04199, EC 1.17.1.8). Catalysed by 4-hydroxy-tetrahydrodipicolinate reductase: RPD_0385.
* Protoanemonin <=> cis-Acetylacrylate. Protoanemonin + H2O <=> cis-Acetylacrylate (R05510, EC 3.1.1.45). Catalysed by carboxymethylenebutenolidase: RPD_1304, RPD_3874.
* 2-Hydroxy-2-hydropyrone-4,6-dicarboxylate <=> 2-Pyrone-4,6-dicarboxylate. 2-Hydroxy-2-hydropyrone-4,6-dicarboxylate + NAD+ <=> 2-Pyrone-4,6-dicarboxylate + NADH + H+ (R04278, EC 1.1.1.312). Catalysed by 2-hydroxy-4-carboxymuconate semialdehyde hemiacetal dehydrogenase: RPD_0981.
* 2-Pyrone-4,6-dicarboxylate <=> (1E)-4-Oxobut-1-ene-1,2,4-tricarboxylate. 2-Pyrone-4,6-dicarboxylate + H2O <=> (1E)-4-Oxobut-1-ene-1,2,4-tricarboxylate (R04277, EC 3.1.1.57). Catalysed by 2-pyrone-4,6-dicarboxylate lactonase: RPD_0984.
* 2-Hydroxy-2-hydropyrone-4,6-dicarboxylate <=> 2-Pyrone-4,6-dicarboxylate. 2-Hydroxy-2-hydropyrone-4,6-dicarboxylate + NADP+ <=> 2-Pyrone-4,6-dicarboxylate + NADPH + H+ (R04279, EC 1.1.1.312). Catalysed by 2-hydroxy-4-carboxymuconate semialdehyde hemiacetal dehydrogenase: RPD_0981.
* 2-Bromomaleylacetate <=> 2-Maleylacetate. 2-Bromomaleylacetate + NADH + H+ <=> 2-Maleylacetate + NAD+ + Bromide (R07781, EC 1.3.1.32). Catalysed by maleylacetate reductase: RPD_4409.
* 2,3,4,5-Tetrahydrodipicolinate <=> N-Succinyl-2-L-amino-6-oxoheptanedioate. Succinyl-CoA + 2,3,4,5-Tetrahydrodipicolinate + H2O <=> CoA + N-Succinyl-2-L-amino-6-oxoheptanedioate (R04365, EC 2.3.1.117). Catalysed by 2,3,4,5-tetrahydropyridine-2,6-dicarboxylate N-succinyltransferase: RPD_0075.
* N-Succinyl-LL-2,6-diaminoheptanedioate <=> N-Succinyl-2-L-amino-6-oxoheptanedioate. N-Succinyl-LL-2,6-diaminoheptanedioate + 2-Oxoglutarate <=> N-Succinyl-2-L-amino-6-oxoheptanedioate + L-Glutamate (R04475, EC 2.6.1.17). Catalysed by acetylornithine/N-succinyldiaminopimelate aminotransferase: RPD_0895, RPD_2300; N-succinyldiaminopimelate aminotransferase: RPD_2081.
* 4-Carboxy-4-hydroxy-2-oxoadipate <=> (1E,3E)-4-Hydroxybuta-1,3-diene-1,2,4-tricarboxylate. 4-Carboxy-4-hydroxy-2-oxoadipate <=> (1E)-4-Oxobut-1-ene-1,2,4-tricarboxylate + H2O (R04478, EC 4.2.1.83). Catalysed by 4-oxalmesaconate hydratase: RPD_0987.
* (1E,3E)-4-Hydroxybuta-1,3-diene-1,2,4-tricarboxylate <=> (1E)-4-Oxobut-1-ene-1,2,4-tricarboxylate. (1E)-4-Oxobut-1-ene-1,2,4-tricarboxylate <=> (1E,3E)-4-Hydroxybuta-1,3-diene-1,2,4-tricarboxylate (R07839, EC 5.3.2.8). Catalysed by 4-oxalomesaconate tautomerase: RPD_0988.
* cis-4-Carboxymethylenebut-2-en-4-olide <=> 2-Maleylacetate. cis-4-Carboxymethylenebut-2-en-4-olide + H2O <=> 2-Maleylacetate (R03893, EC 3.1.1.45). Catalysed by carboxymethylenebutenolidase: RPD_1304, RPD_3874.
* Parathion <=> Paraoxon. Parathion + [Reduced NADPH---hemoprotein reductase] + Oxygen <=> Paraoxon + [Oxidized NADPH---hemoprotein reductase] + Sulfur + H2O (R05259, EC 1.14.14.1). Catalysed by cytochrome P450 / NADPH-cytochrome P450 reductase: RPD_1820.
* Chloroacetaldehyde <=> Chloroacetic acid. Chloroacetaldehyde + NAD+ + H2O <=> Chloroacetic acid + NADH + H+ (R05286, EC 1.2.1.3). Catalysed by aldehyde dehydrogenase (NAD+): RPD_2215.
* Chloroacetic acid <=> Glycolate. Chloroacetic acid + H2O <=> Glycolate + Hydrochloric acid (R05287, EC 3.8.1.2, 3.8.1.3). Catalysed by 2-haloacid dehalogenase: RPD_2498; haloacetate dehalogenase: RPD_4103.
* trans-3-Chloro-2-propene-1-ol <=> trans-3-Chloroallyl aldehyde. trans-3-Chloro-2-propene-1-ol + NAD+ <=> trans-3-Chloroallyl aldehyde + NADH + H+ (R05233, EC 1.1.1.1). Catalysed by S-(hydroxymethyl)glutathione dehydrogenase / alcohol dehydrogenase: RPD_2034; alcohol dehydrogenase, propanol-preferring: RPD_2972, RPD_3495.
* trans-3-Chloroallyl aldehyde <=> trans-3-Chloroacrylic acid. trans-3-Chloroallyl aldehyde + H2O <=> trans-3-Chloroacrylic acid + 2 H+ (R05237, EC 1.2.1.3). Catalysed by aldehyde dehydrogenase (NAD+): RPD_2215.
* cis-3-Chloro-2-propene-1-ol <=> cis-3-Chloroallyl aldehyde. cis-3-Chloro-2-propene-1-ol + NAD+ <=> cis-3-Chloroallyl aldehyde + NADH + H+ (R05234, EC 1.1.1.1). Catalysed by S-(hydroxymethyl)glutathione dehydrogenase / alcohol dehydrogenase: RPD_2034; alcohol dehydrogenase, propanol-preferring: RPD_2972, RPD_3495.
* cis-3-Chloroallyl aldehyde <=> cis-3-Chloroacrylic acid. cis-3-Chloroallyl aldehyde + H2O <=> cis-3-Chloroacrylic acid + 2 H+ (R05238, EC 1.2.1.3). Catalysed by aldehyde dehydrogenase (NAD+): RPD_2215.
* Benzoylacetyl-CoA <=> Benzoyl-CoA. Benzoylacetyl-CoA + CoA <=> Benzoyl-CoA + Acetyl-CoA (R05506, EC 2.3.1.16). Catalysed by acetyl-CoA acyltransferase: RPD_3551, RPD_3611.
* 3-(3-Hydroxyphenyl)propanoic acid <=> 3-(2,3-Dihydroxyphenyl)propanoate. 3-(3-Hydroxyphenyl)propanoic acid + Oxygen + NADH + H+ <=> 3-(2,3-Dihydroxyphenyl)propanoate + H2O + NAD+ (R06786, EC 1.14.13.127). Catalysed by 3-(3-hydroxy-phenyl)propionate hydroxylase: RPD_1015.
* Phenylpropanoate <=> cis-3-(Carboxy-ethyl)-3,5-cyclo-hexadiene-1,2-diol. Phenylpropanoate + Oxygen + NADH + H+ <=> cis-3-(Carboxy-ethyl)-3,5-cyclo-hexadiene-1,2-diol + NAD+ (R06782, EC 1.14.12.19). Catalysed by 3-phenylpropionate/trans-cinnamate dioxygenase ferredoxin reductase component: RPD_1802.
* cis-2-Chloro-4-carboxymethylenebut-2-en-1,4-olide <=> 2-Chloromaleylacetate. cis-2-Chloro-4-carboxymethylenebut-2-en-1,4-olide + H2O <=> 2-Chloromaleylacetate (R05511, EC 3.1.1.45). Catalysed by carboxymethylenebutenolidase: RPD_1304, RPD_3874.
* trans-4-Carboxymethylenebut-2-en-4-olide <=> 2-Maleylacetate. trans-4-Carboxymethylenebut-2-en-4-olide + H2O <=> 2-Maleylacetate (R06838, EC 3.1.1.45). Catalysed by carboxymethylenebutenolidase: RPD_1304, RPD_3874.
* Urea-1-carboxylate <=> CO2. Urea-1-carboxylate + H2O <=> 2 CO2 + 2 Ammonia (R00005, EC 3.5.1.54). Catalysed by allophanate hydrolase: RPD_3802.
* Ferulate <=> Feruloyl-CoA. Ferulate + CoA + ATP <=> Feruloyl-CoA + Products of ATP breakdown (R05744, EC 6.2.1.34). Catalysed by trans-feruloyl-CoA synthase: RPD_1887, RPD_3607.
* 2,5-Dichloro-carboxymethylenebut-2-en-4-olide <=> 2,5-Dichloro-4-oxohex-2-enedioate. 2,5-Dichloro-carboxymethylenebut-2-en-4-olide + H2O <=> 2,5-Dichloro-4-oxohex-2-enedioate (R06835, EC 3.1.1.45). Catalysed by carboxymethylenebutenolidase: RPD_1304, RPD_3874.
* 2,5-Dichloro-4-oxohex-2-enedioate <=> 2-Chloro-3-oxoadipate. 2,5-Dichloro-4-oxohex-2-enedioate + 2 NADH + 2 H+ <=> 2-Chloro-3-oxoadipate + Hydrochloric acid + 2 NAD+ (R06848, EC 1.3.1.32). Catalysed by maleylacetate reductase: RPD_4409.
* 1-Hydroxymethylnaphthalene <=> 1-Naphthaldehyde. 1-Hydroxymethylnaphthalene + NAD+ <=> 1-Naphthaldehyde + NADH + H+ (R06917, EC 1.1.1.1). Catalysed by S-(hydroxymethyl)glutathione dehydrogenase / alcohol dehydrogenase: RPD_2034; alcohol dehydrogenase, propanol-preferring: RPD_2972, RPD_3495.
* (2-Naphthyl)methanol <=> 2-Naphthaldehyde. (2-Naphthyl)methanol + NAD+ <=> 2-Naphthaldehyde + NADH + H+ (R06927, EC 1.1.1.1). Catalysed by S-(hydroxymethyl)glutathione dehydrogenase / alcohol dehydrogenase: RPD_2034; alcohol dehydrogenase, propanol-preferring: RPD_2972, RPD_3495.
* Phenylacetonitrile <=> 2-Phenylacetamide. Phenylacetonitrile + H2O <=> 2-Phenylacetamide (R07854, EC 4.2.1.84). Catalysed by nitrile hydratase subunit alpha: RPD_2746; nitrile hydratase subunit beta: RPD_2747.
* 2-Phenylacetamide <=> Phenylacetic acid. 2-Phenylacetamide + H2O <=> Phenylacetic acid + Ammonia (R02540, EC 3.5.1.4). Catalysed by amidase: RPD_1043, RPD_1838, RPD_2905, RPD_3471, RPD_4286, RPD_4293, RPD_4294.
* alpha-Oxo-benzeneacetic acid <=> Benzaldehyde. alpha-Oxo-benzeneacetic acid <=> Benzaldehyde + CO2 (R01764, EC 4.1.1.7). Catalysed by benzoylformate decarboxylase: RPD_3699.
* Bromoxynil <=> 3,5-Dibromo-4-hydroxybenzamide. Bromoxynil + H2O <=> 3,5-Dibromo-4-hydroxybenzamide (R07780, EC 4.2.1.84). Catalysed by nitrile hydratase subunit alpha: RPD_2746; nitrile hydratase subunit beta: RPD_2747.
* Benzonitrile <=> Benzamide. Benzonitrile + H2O <=> Benzamide (R05596, EC 4.2.1.84). Catalysed by nitrile hydratase subunit alpha: RPD_2746; nitrile hydratase subunit beta: RPD_2747.
* Benzamide <=> Benzoate. Benzamide + H2O <=> Benzoate + Ammonia (R05590, EC 3.5.1.4). Catalysed by amidase: RPD_1043, RPD_1838, RPD_2905, RPD_3471, RPD_4286, RPD_4293, RPD_4294.
* Trinitrotoluene <=> 4-Hydroxylamino-2,6-dinitrotoluene. Trinitrotoluene + 2 NADPH + 2 H+ <=> 4-Hydroxylamino-2,6-dinitrotoluene + 2 NADP+ + H2O (R08014, EC 1.-.-.-). Catalysed by N-ethylmaleimide reductase: RPD_4062.
* 2,4-Diamino-6-nitrotoluene <=> 2,4-Diamino-6-hydroxylaminotoluene (R08034, EC 1.12.99.6). Catalysed by hydrogenase large subunit: RPD_1163; hydrogenase small subunit: RPD_1162; uptake hydrogenase small subunit: RPD_1160; uptake hydrogenase large subunit: RPD_1161.
* Trinitrotoluene <=> 4-Hydroxylamino-2,6-dinitrotoluene. Trinitrotoluene + 2 NADH + 2 H+ <=> 4-Hydroxylamino-2,6-dinitrotoluene + 2 NAD+ + H2O (R08017, EC 1.-.-.-). Catalysed by N-ethylmaleimide reductase: RPD_4062.
* Trinitrotoluene <=> 2-Hydroxylamino-4,6-dinitrotoluene. Trinitrotoluene + 2 NADH + 2 H+ <=> 2-Hydroxylamino-4,6-dinitrotoluene + 2 NAD+ + H2O (R08042, EC 1.-.-.-). Catalysed by N-ethylmaleimide reductase: RPD_4062.
* Links (R)-(+)-Citronellal and Citronellate. (R)-(+)-Citronellal + NAD+ + H2O <=> Citronellate + NADH + H+ (R08087, EC 1.2.1.-). Catalysed by citronellol/citronellal dehydrogenase: RPD_0723.
* Citronellyl-CoA <=> Geranoyl-CoA. Citronellyl-CoA + Acceptor <=> Geranoyl-CoA + Reduced acceptor (R08089, EC 1.3.99.-). Catalysed by citronellyl-CoA dehydrogenase: RPD_2199.
* Links (S)-(-)-Citronellal and Citronellate. (S)-(-)-Citronellal + NAD+ + H2O <=> Citronellate + NADH + H+ (R08096, EC 1.2.1.-). Catalysed by citronellol/citronellal dehydrogenase: RPD_0723.
* 5-Fluoromuconolactone <=> 2-Maleylacetate. 5-Fluoromuconolactone + H2O <=> 2-Maleylacetate + Hydrofluoric acid (R08120, EC 3.1.1.45). Catalysed by carboxymethylenebutenolidase: RPD_1304, RPD_3874.
* 4-Fluoromuconolactone <=> 2-Maleylacetate. 4-Fluoromuconolactone + H2O <=> 2-Maleylacetate + Hydrofluoric acid (R08121, EC 3.1.1.45). Catalysed by carboxymethylenebutenolidase: RPD_1304, RPD_3874.
* 2-Dehydro-3-deoxy-L-fuconate <=> 2,4-Diketo-3-deoxy-L-fuconate. 2-Dehydro-3-deoxy-L-fuconate + NAD+ <=> 2,4-Diketo-3-deoxy-L-fuconate + NADH + H+ (R10690, EC 1.1.1.434). Catalysed by 2-dehydro-3-deoxy-L-fuconate 4-dehydrogenase: RPD_3325.
* 2,3,5-Trichlorodienelactone <=> 2,3,5-Trichloromaleylacetate. 2,3,5-Trichlorodienelactone + H2O <=> 2,3,5-Trichloromaleylacetate (R09136, EC 3.1.1.45). Catalysed by carboxymethylenebutenolidase: RPD_1304, RPD_3874.
* 2,3,5-Trichloromaleylacetate <=> 2,4-Dichloro-3-oxoadipate. 2,3,5-Trichloromaleylacetate + 2 NADH + 2 H+ <=> 2,4-Dichloro-3-oxoadipate + 2 NAD+ + Hydrochloric acid (R09137, EC 1.3.1.32). Catalysed by maleylacetate reductase: RPD_4409.
* 2,3,5-Trichloromaleylacetate <=> 2,4-Dichloro-3-oxoadipate. 2,3,5-Trichloromaleylacetate + 2 NADPH + 2 H+ <=> 2,4-Dichloro-3-oxoadipate + 2 NADP+ + Hydrochloric acid (R09138, EC 1.3.1.32). Catalysed by maleylacetate reductase: RPD_4409.
* 3-Chloro-2-methyldienelactone <=> 3-Chloro-2-methylmaleylacetate. 3-Chloro-2-methyldienelactone + H2O <=> 3-Chloro-2-methylmaleylacetate (R09220, EC 3.1.1.45). Catalysed by carboxymethylenebutenolidase: RPD_1304, RPD_3874.
* 2-Chloro-5-methyl-cis-dienelactone <=> 2-Chloro-5-methylmaleylacetate. 2-Chloro-5-methyl-cis-dienelactone + H2O <=> 2-Chloro-5-methylmaleylacetate (R09222, EC 3.1.1.45). Catalysed by carboxymethylenebutenolidase: RPD_1304, RPD_3874.
* 2-Chloro-5-methylmaleylacetate <=> 5-Methylmaleylacetate. 2-Chloro-5-methylmaleylacetate + NADH + H+ <=> 5-Methylmaleylacetate + NAD+ + Hydrochloric acid (R09223, EC 1.3.1.32). Catalysed by maleylacetate reductase: RPD_4409.
* 5-Methylmaleylacetate <=> 2-Methyl-3-oxoadipate. 5-Methylmaleylacetate + NADH + H+ <=> 2-Methyl-3-oxoadipate + NAD+ (R09224, EC 1.3.1.32). Catalysed by maleylacetate reductase: RPD_4409.
* 3-O-Methylgallate <=> 2-Pyrone-4,6-dicarboxylate. 3-O-Methylgallate + Oxygen <=> 2-Pyrone-4,6-dicarboxylate + Methanol (R04280, EC 1.13.11.8). Catalysed by protocatechuate 4,5-dioxygenase, alpha chain: RPD_0983; protocatechuate 4,5-dioxygenase, beta chain: RPD_0982.
* Gallate <=> (1E)-4-Oxobut-1-ene-1,2,4-tricarboxylate. Gallate + Oxygen <=> (1E)-4-Oxobut-1-ene-1,2,4-tricarboxylate (R09565, EC 1.13.11.8). Catalysed by protocatechuate 4,5-dioxygenase, alpha chain: RPD_0983; protocatechuate 4,5-dioxygenase, beta chain: RPD_0982.
* 3-O-Methylgallate <=> 4-Carboxy-2-hydroxy-6-methoxy-6-oxohexa-2,4-dienoate. 3-O-Methylgallate + Oxygen <=> 4-Carboxy-2-hydroxy-6-methoxy-6-oxohexa-2,4-dienoate (R09272, EC 1.13.11.8). Catalysed by protocatechuate 4,5-dioxygenase, alpha chain: RPD_0983; protocatechuate 4,5-dioxygenase, beta chain: RPD_0982.
* Links beta-Citronellol and (R)-(+)-Citronellal. beta-Citronellol + NAD+ <=> (R)-(+)-Citronellal + NADH + H+ (R10125, EC 1.1.1.-). Catalysed by citronellol/citronellal dehydrogenase: RPD_0723.
* Links (-)-Citronellol and (S)-(-)-Citronellal. (-)-Citronellol + NAD+ <=> (S)-(-)-Citronellal + NADH + H+ (R10126, EC 1.1.1.-). Catalysed by citronellol/citronellal dehydrogenase: RPD_0723.
* 3,24-Dioxocholest-4-en-26-oyl-CoA <=> 3-Oxochol-4-en-24-oyl-CoA. 3,24-Dioxocholest-4-en-26-oyl-CoA + CoA <=> 3-Oxochol-4-en-24-oyl-CoA + Propanoyl-CoA (R13467, EC 2.3.1.16). Catalysed by acetyl-CoA acyltransferase: RPD_3551, RPD_3611.
* 3,22-Dioxochol-4-en-24-oyl-CoA <=> 3-Oxopregnene-20-carboxyl-CoA. 3,22-Dioxochol-4-en-24-oyl-CoA + CoA <=> 3-Oxopregnene-20-carboxyl-CoA + Acetyl-CoA (R13471, EC 2.3.1.16). Catalysed by acetyl-CoA acyltransferase: RPD_3551, RPD_3611.
* 3-[(3aS,4S,5R,7aS)-5-Hydroxy-7a-methyl-1-oxooctahydro-1H-inden-4-yl]-3-oxopropanoyl-CoA <=> (3aS,4S,5R,7aS)-5-Hydroxy-7a-methyl-1-oxooctahydro-1H-indene-4-carboxyl-CoA + Acetyl-CoA. 3-[(3aS,4S,5R,7aS)-5-Hydroxy-7a-methyl-1-oxooctahydro-1H-inden-4-yl]-3-oxopropanoyl-CoA + CoA <=> (3aS,4S,5R,7aS)-5-Hydroxy-7a-methyl-1-oxooctahydro-1H-indene-4-carboxyl-CoA + Acetyl-CoA (R13479, EC 2.3.1.16). Catalysed by acetyl-CoA acyltransferase: RPD_3551, RPD_3611.
* 9-Carboxy-6-methyl-3,7-dioxononanoyl-CoA <=> 7-Carboxy-4-methyl-5-oxoheptanoyl-CoA. 9-Carboxy-6-methyl-3,7-dioxononanoyl-CoA + CoA <=> 7-Carboxy-4-methyl-5-oxoheptanoyl-CoA + Acetyl-CoA (R13483, EC 2.3.1.16). Catalysed by acetyl-CoA acyltransferase: RPD_3551, RPD_3611.
* Guanidine <=> Carboxyguanidine. ATP + Guanidine + HCO3- <=> ADP + Orthophosphate + Carboxyguanidine (R13626, EC 6.3.4.26). Catalysed by urea/guanidine carboxylase: RPD_2188.
* Carboxyguanidine <=> Urea-1-carboxylate. Carboxyguanidine + H2O <=> Urea-1-carboxylate + Ammonia (R13628, EC 3.5.1.140). Catalysed by carboxyguanidine deiminase: RPD_2186; carboxyguanidine deiminase: RPD_2187.

Other genes on the map
* RPD_1021: L-carnitine dehydratase/bile acid-inducible protein F [K01796; EC 5.1.99.4]
* RPD_1643: ferredoxin, 2Fe-2S [K04755]
* RPD_4005: enoyl-CoA hydratase [K28232; EC 4.2.1.-]

Name of this pathway: Microbial metabolism in diverse environments - Rhodopseudomonas palustris BisB5
KEGG pathway rpd01120

Modules complete in this genome
* Pentose phosphate pathway (Pentose phosphate cycle) (M00004)
* Pentose phosphate pathway, oxidative phase, glucose-6P => ribulose-5P (M00006)
* Pentose phosphate pathway, non-oxidative phase, fructose-6P => ribose-5P (M00007)
* Benzoate degradation, cyclohexanecarboxylic acid =>pimeloyl-CoA (M00540)
* Sulfur oxidation, SOX system, thiosulfate => sulfate (M00595)
* Phosphate acetyltransferase-acetate kinase pathway, acetyl-CoA => acetate (M00579)
* CAM (Crassulacean acid metabolism), dark (M00168)
* Reductive pentose phosphate cycle (Calvin cycle) (M00165)
* CAM (Crassulacean acid metabolism), light (M00169)
* Nitrogen fixation, nitrogen => ammonia (M00175)

Related pathways
* Glycolysis / Gluconeogenesis; Citrate cycle (TCA cycle); Pentose phosphate pathway; Fructose and mannose metabolism; Ascorbate and aldarate metabolism; Purine metabolism; Glycine, serine and threonine metabolism; Lysine biosynthesis; Lysine degradation; Tyrosine metabolism; Phenylalanine metabolism; Chlorocyclohexane and chlorobenzene degradation; Benzoate degradation; Fluorobenzoate degradation; Phosphonate and phosphinate metabolism; Inositol phosphate metabolism; Pyruvate metabolism; Toluene degradation; Chloroalkane and chloroalkene degradation; Naphthalene degradation; Aminobenzoate degradation; Glyoxylate and dicarboxylate metabolism; Nitrotoluene degradation; Styrene degradation; Methane metabolism; Carbon fixation by Calvin cycle; Other carbon fixation pathways; Vitamin B6 metabolism; Nicotinate and nicotinamide metabolism; Atrazine degradation; Pinene, camphor and geraniol degradation; Nitrogen metabolism; Sulfur metabolism; Caprolactam degradation
